AAA044N04_SEED_model (celawson87/reverseEcology): Glycerophospholipid metabolism
Organism: an organism or community that the file does not name
4 reactions and 2 genes.
The model file names no subsystems; reactions are grouped by the subsystem or pathway that their identifiers have in BiGG, VMH, KEGG or MetaCyc, so a group may be only a fragment of its pathway.

1. sn-Glycero-3-phosphoethanolamine glycerophosphohydrolase (rxn01073_c0), EC 3.1.4.2
   H2O + Glycerophosphoethanolamine => Aminoethanol + Glycerol-3-phosphate  (cytosol_0)
   Genes: kb|g.261675.CDS.604

2. sn-Glycerol-3-phosphate:NADP+ 2-oxidoreductase (rxn00612_c0), EC 1.1.1.261
   NADP + Glycerol-3-phosphate <=> H+ + Glycerone-phosphate + NADPH  (cytosol_0)
   Genes: kb|g.261675.CDS.324

3. sn-Glycerol-3-phosphate:NAD+ 2-oxidoreductase (rxn00611_c0), EC 1.1.1.8
   Glycerol-3-phosphate + NAD <=> H+ + NADH + Glycerone-phosphate  (cytosol_0)
   Genes: kb|g.261675.CDS.324

4. sn-Glycero-3-phosphocholine glycerophosphohydrolase (rxn00758_c0), EC 3.1.4.2
   Glycerophosphocholine + H2O => Glycerol-3-phosphate + Choline  (cytosol_0)
   Genes: kb|g.261675.CDS.604

Genes: kb|g.261675.CDS.604, kb|g.261675.CDS.324